Secondary transporters in an organism or community that the file does not name
Subsystem of SRR9275272.asm1 (Gibbons-Lab/2021_microbiome_course_data), a genome-scale metabolic model of an organism or community that the file does not name. It holds 6 reactions and 6 genes.
The model file names no subsystems; reactions are grouped by the subsystem or pathway that their identifiers have in BiGG, VMH, KEGG or MetaCyc, so a group may be only a fragment of its pathway.

reaction | equation | compartment | EC | gene rule | PMID
ABG4t2 | 4-aminobenzoate-glutamate [extracellular space] + H+ [extracellular space] -> 4-aminobenzoate-glutamate [cytosol] + H+ [cytosol] | several | - | k141_15_48 | -
CAt6 | Calcium [cytosol] + Sodium [extracellular space] <-> Calcium [extracellular space] + Sodium [cytosol] | several | - | k141_85_41 | -
GALt2_3 | Beta D-Galactose [extracellular space] + H+ [extracellular space] -> Beta D-Galactose [cytosol] + H+ [cytosol] | several | - | - | -
NAt6 | H+ [extracellular space] + Sodium [extracellular space] -> H+ [cytosol] + Sodium [cytosol] | several | - | k141_46_130 or k141_68_106 | -
SBTt2: D sorbitol transport in via proton symport | H+ [extracellular space] + D-Sorbitol [extracellular space] -> H+ [cytosol] + D-Sorbitol [cytosol] | several | - | k141_80_72 | -
r2136: Major Facilitator(MFS) TCDB:2.A.1.14.6 | Sodium [extracellular space] + Phosphate [extracellular space] -> Sodium [cytosol] + Phosphate [cytosol] | several | - | k141_85_186 | -